AGORA2 Enterococcus faecalis TUSoD Ef11: Cholesterol metabolism
Organism: Enterococcus faecalis TUSoD Ef11
5 reactions and 6 genes.

1. Dimethylallyltranstransferase, EC 2.5.1.1
   Dimethylallyl diphosphate + Isopentenyl diphosphate -> Geranyl diphosphate + Diphosphate  (cytosol)
   Genes: HMPREF0347_RS10200 and unknown genes
   Rhea 22411; KEGG R01658; MetaNetX MNXR97512

2. Geranyltranstransferase, EC 2.5.1.10
   Geranyl diphosphate + Isopentenyl diphosphate -> Farnesyl diphosphate + Diphosphate  (cytosol)
   Genes: unknown genes and HMPREF0347_RS10200) or HMPREF0347_RS10200
   Rhea 19364; KEGG R02003; MetaNetX MNXR99634

3. Farnesyltranstransferase, EC 2.5.1.29
   Farnesyl diphosphate + Isopentenyl diphosphate -> 2-trans,6-trans,10-trans-geranylgeranyl diphosphate(3-) + Diphosphate  (cytosol)
   Genes: (HMPREF0347_RS18615 or HMPREF0347_RS14615) or HMPREF0347_RS18610
   MetaNetX MNXR55435

4. Farnesyltranstransferase (Trans, Trans, Cis-Geranylgeranyl Diphosphate-Generating), EC 2.5.1.-
   Farnesyl diphosphate + Isopentenyl diphosphate -> Diphosphate + trans,trans,cis-Geranylgeranyl diphosphate  (cytosol)
   Genes: HMPREF0347_RS13090
   MetaNetX MNXR99666

5. Squalene epoxidase (nad[c])
   H+ + NADH + O2 + squalene -> (S)-2,3-epoxysqualene + H2O + NAD+  (cytosol)
   Genes: WP_002389604.1
   MetaNetX MNXR4898